# Biosynthesis of secondary metabolites - Caminibacter mediatlanticus (part 2 of 2)
KEGG pathway cmed01110
Organism: Caminibacter mediatlanticus (Prokaryotes > Bacteria > Campylobacterota > Caminibacter)
The steps and any description are KEGG's general ones. This genome's genes are matched to them by orthology.

## Further reactions
- (S)-Malate <=> Oxaloacetate. (S)-Malate + NAD+ <=> Oxaloacetate + NADH + H+ (R00342, EC 1.1.1.37). Catalysed by malate dehydrogenase: FE773_05160.
- Chorismate <=> Prephenate (R01715, EC 5.4.99.5). Catalysed by chorismate mutase / prephenate dehydratase: pheA (FE773_04540).
- Prephenate <=> Phenylpyruvate. Prephenate <=> Phenylpyruvate + H2O + CO2 (R01373, EC 4.2.1.51). Catalysed by chorismate mutase / prephenate dehydratase: pheA.
- Phenylpyruvate <=> L-Phenylalanine. L-Phenylalanine + 2-Oxoglutarate <=> Phenylpyruvate + L-Glutamate (R00694, EC 2.6.1.1, 2.6.1.9). Catalysed by aspartate aminotransferase: FE773_06805; histidinol-phosphate aminotransferase: FE773_04545.
- L-Arogenate <=> L-Phenylalanine. L-Arogenate <=> L-Phenylalanine + H2O + CO2 (R00691, EC 4.2.1.51). Catalysed by chorismate mutase / prephenate dehydratase: pheA.
- trans,trans-Farnesyl diphosphate <=> di-trans,poly-cis-Undecaprenyl diphosphate. trans,trans-Farnesyl diphosphate + 8 Isopentenyl diphosphate <=> di-trans,poly-cis-Undecaprenyl diphosphate + 8 Diphosphate (R06447, EC 2.5.1.31). Catalysed by undecaprenyl diphosphate synthase: FE773_07520.
- trans,trans-Farnesyl diphosphate <=> all-trans-Octaprenyl diphosphate. trans,trans-Farnesyl diphosphate + 5 Isopentenyl diphosphate <=> all-trans-Octaprenyl diphosphate + 5 Diphosphate (R09248, EC 2.5.1.90). Catalysed by octaprenyl-diphosphate synthase: FE773_06150.
- Acyl-carrier protein + Malonyl-CoA <=> Malonyl-[acyl-carrier protein]. Malonyl-CoA + Acyl-carrier protein <=> CoA + Malonyl-[acyl-carrier protein] (R01626, EC 2.3.1.39). Catalysed by [acyl-carrier-protein] S-malonyltransferase: fabD (FE773_04280).
- Acetyl-CoA + Oxaloacetate <=> Citrate. ATP + Citrate + CoA <=> ADP + Orthophosphate + Acetyl-CoA + Oxaloacetate (R00352, EC 2.3.3.8). Catalysed by ATP-citrate lyase alpha-subunit: FE773_04940; ATP-citrate lyase beta-subunit: FE773_04935.
- Acetyl-CoA <=> Malonyl-CoA. ATP + Acetyl-CoA + HCO3- <=> ADP + Orthophosphate + Malonyl-CoA (R00742, EC 6.4.1.2). Catalysed by acetyl-CoA carboxylase, biotin carboxylase subunit: FE773_00990; acetyl-CoA carboxylase carboxyl transferase subunit alpha: accA (FE773_07825); acetyl-CoA carboxylase carboxyl transferase subunit beta: accD (FE773_01020); acetyl-CoA carboxylase biotin carboxyl carrier protein: accB (FE773_00995).
- Acetate <=> Acetyl-CoA. ATP + Acetate + CoA <=> AMP + Diphosphate + Acetyl-CoA (R00235, EC 6.2.1.1). Catalysed by acetyl-CoA synthetase: acs (FE773_05610).
- Malonyl-CoA <=> Dodecanoyl-[acyl-carrier protein]. Malonyl-CoA + Acetyl-CoA <=> Dodecanoyl-[acyl-carrier protein] (R11671). Catalysed by 3-oxoacyl-[acyl-carrier protein] reductase: fabG (FE773_07840); enoyl-[acyl-carrier protein] reductase I: fabI (FE773_03240); [acyl-carrier-protein] S-malonyltransferase: fabD.
- L-Aspartate <=> Oxaloacetate. L-Aspartate + 2-Oxoglutarate <=> Oxaloacetate + L-Glutamate (R00355, EC 2.6.1.1). Catalysed by aspartate aminotransferase: FE773_06805.
- Oxaloacetate <=> Phosphoenolpyruvate. ATP + Oxaloacetate <=> ADP + Phosphoenolpyruvate + CO2 (R00341, EC 4.1.1.49). Catalysed by phosphoenolpyruvate carboxykinase (ATP): pckA (FE773_00535).
- Pyruvate <=> Phosphoenolpyruvate. ATP + Pyruvate + H2O <=> AMP + Phosphoenolpyruvate + Orthophosphate (R00199, EC 2.7.9.2). Catalysed by pyruvate, water dikinase: ppsA (FE773_06040).
- Pyruvate <=> Phosphoenolpyruvate. ATP + Pyruvate <=> ADP + Phosphoenolpyruvate (R00200, EC 2.7.1.40). Catalysed by pyruvate kinase: pyk (FE773_03415).
- Pyruvate <=> Acetyl-CoA. 2 Reduced ferredoxin + Acetyl-CoA + CO2 + 2 H+ <=> 2 Oxidized ferredoxin + Pyruvate + CoA (R01196, EC 1.2.7.1, 1.2.7.11). Catalysed by pyruvate ferredoxin oxidoreductase alpha subunit: FE773_03130; pyruvate ferredoxin oxidoreductase beta subunit: FE773_03135; pyruvate ferredoxin oxidoreductase delta subunit: FE773_03125; pyruvate ferredoxin oxidoreductase gamma subunit: FE773_03120; 2-oxoglutarate/2-oxoacid ferredoxin oxidoreductase subunit alpha: FE773_05190; 2-oxoglutarate/2-oxoacid ferredoxin oxidoreductase subunit beta: FE773_05195.
- 4-Coumarate <=> 4-Hydroxystyrene. 4-Coumarate <=> 4-Hydroxystyrene + CO2 (R02952, EC 4.1.1.102). Catalysed by flavin prenyltransferase: FE773_06780.
- Sinapyl alcohol <=> Syringyl lignin (R03919, EC 1.11.1.21). Catalysed by catalase-peroxidase: katG (FE773_00275).
- L-Tyrosine <=> 3-(4-Hydroxyphenyl)pyruvate. L-Tyrosine + 2-Oxoglutarate <=> 3-(4-Hydroxyphenyl)pyruvate + L-Glutamate (R00734, EC 2.6.1.1, 2.6.1.9). Catalysed by aspartate aminotransferase: FE773_06805; histidinol-phosphate aminotransferase: FE773_04545.
- Coniferyl alcohol <=> Guaiacyl lignin (R02596, EC 1.11.1.21). Catalysed by catalase-peroxidase: katG.
- 4-Coumaryl alcohol <=> p-Hydroxyphenyl lignin (R04007, EC 1.11.1.21). Catalysed by catalase-peroxidase: katG.
- Geranylgeranyl diphosphate <=> Phytyl diphosphate. Geranylgeranyl diphosphate + 3 H+ + 3 NADPH <=> Phytyl diphosphate + 3 NADP+ (R02063, EC 1.3.1.83). Catalysed by geranylgeranyl diphosphate/geranylgeranyl-bacteriochlorophyllide a reductase: FE773_02195.
- Dimethylallyl diphosphate <=> tRNA containing 6-isopentenyladenosine. Dimethylallyl diphosphate + tRNA adenine <=> Diphosphate + tRNA containing 6-isopentenyladenosine (R01122, EC 2.5.1.75). Catalysed by tRNA dimethylallyltransferase: miaA (FE773_02935).
- Dimethylallyl diphosphate <=> 1-Hydroxy-2-methyl-2-butenyl 4-diphosphate. Dimethylallyl diphosphate + 2 Oxidized ferredoxin + H2O <=> 1-Hydroxy-2-methyl-2-butenyl 4-diphosphate + 2 Reduced ferredoxin + 2 H+ (R08210, EC 1.17.7.4). Catalysed by 4-hydroxy-3-methylbut-2-en-1-yl diphosphate reductase: FE773_06265.
- Chorismate <=> 3-[(1-Carboxyvinyl)oxy]benzoate. Chorismate <=> 3-[(1-Carboxyvinyl)oxy]benzoate + H2O (R10666, EC 4.2.1.151). Catalysed by chorismate dehydratase: FE773_00480.
- 3-[(1-Carboxyvinyl)oxy]benzoate <=> 6-Amino-6-deoxyfutalosine. S-Adenosyl-L-methionine + 3-[(1-Carboxyvinyl)oxy]benzoate + H2O <=> 6-Amino-6-deoxyfutalosine + L-Methionine + HCO3- (R10667, EC 2.5.1.120). Catalysed by aminodeoxyfutalosine synthase: mqnE (FE773_03450).
- 6-Amino-6-deoxyfutalosine <=> Dehypoxanthine futalosine. 6-Amino-6-deoxyfutalosine + H2O <=> Dehypoxanthine futalosine + Adenine (R10668, EC 3.2.2.30). Catalysed by adenosylhomocysteine/aminodeoxyfutalosine nucleosidase: FE773_04290.
- Dehypoxanthine futalosine <=> Cyclic dehypoxanthine futalosine. Dehypoxanthine futalosine + S-Adenosyl-L-methionine <=> Cyclic dehypoxanthine futalosine + 5'-Deoxyadenosine + L-Methionine (R08588, EC 1.21.98.1). Catalysed by cyclic dehypoxanthinyl futalosine synthase: FE773_06345.
- Cyclic dehypoxanthine futalosine <=> 1,4-Dihydroxy-6-naphthoate. Cyclic dehypoxanthine futalosine <=> 1,4-Dihydroxy-6-naphthoate + Glycerone (R08589, EC 4.1.99.29). Catalysed by 5,8-dihydroxy-2-naphthoate synthase: FE773_08725.
- 6-Amino-6-deoxyfutalosine <=> Futalosine. 6-Amino-6-deoxyfutalosine + H2O <=> Futalosine + Ammonia (R10695, EC 3.5.4.40). Catalysed by aminodeoxyfutalosine deaminase: FE773_03885.
- 2-Oxoglutarate <=> Succinyl-CoA. 2 Reduced ferredoxin + Succinyl-CoA + CO2 + 2 H+ <=> 2 Oxidized ferredoxin + 2-Oxoglutarate + CoA (R01197, EC 1.2.7.11, 1.2.7.3). Catalysed by 2-oxoglutarate/2-oxoacid ferredoxin oxidoreductase subunit alpha: FE773_05190; 2-oxoglutarate/2-oxoacid ferredoxin oxidoreductase subunit beta: FE773_05195; 2-oxoglutarate ferredoxin oxidoreductase subunit delta: FE773_05185; 2-oxoglutarate ferredoxin oxidoreductase subunit gamma: oorC (FE773_05200).
- L-Glutamate <=> 2-Oxoglutarate. 2 L-Glutamate + NADP+ <=> L-Glutamine + 2-Oxoglutarate + NADPH + H+ (R00114, EC 1.4.1.13). Catalysed by glutamate synthase (NADPH) large chain: gltB (FE773_02210); glutamate synthase (NADPH) small chain: FE773_06910.
- L-Glutamate <=> L-Glutamyl 5-phosphate. ATP + L-Glutamate <=> ADP + L-Glutamyl 5-phosphate (R00239, EC 2.7.2.11). Catalysed by glutamate 5-kinase: proB (FE773_02440).
- L-Glutamate <=> N-Acetyl-L-glutamate. Acetyl-CoA + L-Glutamate <=> CoA + N-Acetyl-L-glutamate (R00259, EC 2.3.1.1). Catalysed by amino-acid N-acetyltransferase: FE773_06080; glutamate N-acetyltransferase / amino-acid N-acetyltransferase: argJ (FE773_02165).
- N-Acetyl-L-glutamate <=> N-Acetyl-L-glutamate 5-phosphate. ATP + N-Acetyl-L-glutamate <=> ADP + N-Acetyl-L-glutamate 5-phosphate (R02649, EC 2.7.2.8). Catalysed by acetylglutamate kinase: argB (FE773_05340).
- Uroporphyrinogen I <=> Coproporphyrinogen I. Uroporphyrinogen I <=> Coproporphyrinogen I + 4 CO2 (R04972, EC 4.1.1.37). Catalysed by uroporphyrinogen decarboxylase: FE773_04060.
- Coproporphyrinogen III <=> Coproporphyrin III. Coproporphyrinogen III + 3 Oxygen <=> Coproporphyrin III + 3 Hydrogen peroxide (R04178, EC 1.3.3.15). Catalysed by protoporphyrinogen/coproporphyrinogen III oxidase: hemG.
- 3-Phospho-D-glycerate <=> 3-Phospho-D-glyceroyl phosphate. ATP + 3-Phospho-D-glycerate <=> ADP + 3-Phospho-D-glyceroyl phosphate (R01512, EC 2.7.2.3). Catalysed by phosphoglycerate kinase: FE773_03230.
- 3-Phospho-D-glycerate <=> 3-Phosphonooxypyruvate. 3-Phospho-D-glycerate + NAD+ <=> 3-Phosphonooxypyruvate + NADH + H+ (R01513, EC 1.1.1.95). Catalysed by D-3-phosphoglycerate dehydrogenase / 2-oxoglutarate reductase: FE773_06250.
- L-Serine <=> Pyruvate. L-Serine <=> Pyruvate + Ammonia (R00220, EC 4.3.1.19). Catalysed by threonine dehydratase: FE773_07200.
- L-Serine <=> O-Phospho-L-serine. O-Phospho-L-serine + H2O <=> L-Serine + Orthophosphate (R00582, EC 3.1.3.3). Catalysed by phosphoserine phosphatase: serB (FE773_04500).
- 2-(2'-Methylthio)ethylmalic acid <=> 3-(2'-Methylthio)ethylmalic acid (R08620, EC 4.2.1.170). Catalysed by 3-isopropylmalate/(R)-2-methylmalate dehydratase large subunit: leuC.
- 2-Oxo-5-methylthiopentanoic acid <=> Homomethionine. 2-Oxo-5-methylthiopentanoic acid + L-Amino acid <=> Homomethionine + 2-Oxo acid (R08622, EC 2.6.1.-). Catalysed by branched-chain amino acid aminotransferase: FE773_02235.
- L-Homocysteine <=> L-Methionine. 5-Methyltetrahydropteroyltri-L-glutamate + L-Homocysteine <=> Tetrahydropteroyltri-L-glutamate + L-Methionine (R04405, EC 2.1.1.14). Catalysed by 5-methyltetrahydropteroyltriglutamate--homocysteine methyltransferase: metE (FE773_08120).
- 2-Phospho-D-glycerate <=> Phosphoenolpyruvate. 2-Phospho-D-glycerate <=> Phosphoenolpyruvate + H2O (R00658, EC 4.2.1.11). Catalysed by enolase 1/2/3: eno (FE773_08715).
- 2-Phospho-D-glycerate <=> 3-Phospho-D-glycerate (R01518, EC 5.4.2.11). Catalysed by 2,3-bisphosphoglycerate-dependent phosphoglycerate mutase: gpmA (FE773_06525).
- Ammonia <=> L-Glutamine. L-Glutamine + H2O <=> L-Glutamate + Ammonia (R00256, EC 3.5.1.2, 6.3.5.5). Catalysed by carbamoyl-phosphate synthase large subunit: carB, FE773_04890; carbamoyl-phosphate synthase small subunit: carA; phosphoribosylformylglycinamidine synthase subunit PurQ / glutaminase: purQ (FE773_04745).
- L-Proline <=> (S)-1-Pyrroline-5-carboxylate. L-Proline + NAD+ <=> (S)-1-Pyrroline-5-carboxylate + NADH + H+ (R01248, EC 1.5.1.2). Catalysed by pyrroline-5-carboxylate reductase: proC (FE773_06750).
- L-Proline <=> (S)-1-Pyrroline-5-carboxylate. L-Proline + NADP+ <=> (S)-1-Pyrroline-5-carboxylate + NADPH + H+ (R01251, EC 1.5.1.2). Catalysed by pyrroline-5-carboxylate reductase: proC.
- CDP-diacylglycerol <=> Phosphatidylserine. CDP-diacylglycerol + L-Serine <=> CMP + Phosphatidylserine (R01800, EC 2.7.8.8). Catalysed by CDP-diacylglycerol---serine O-phosphatidyltransferase: pssA (FE773_00360).
- Phosphatidylserine <=> Phosphatidylethanolamine. Phosphatidylserine <=> Phosphatidylethanolamine + CO2 (R02055, EC 4.1.1.65). Catalysed by phosphatidylserine decarboxylase: FE773_00325, FE773_00365.
- Phosphatidate <=> CDP-diacylglycerol. CTP + Phosphatidate <=> Diphosphate + CDP-diacylglycerol (R01799, EC 2.7.7.41). Catalysed by phosphatidate cytidylyltransferase: FE773_03095.
- Phosphatidate <=> 1-Acyl-sn-glycerol 3-phosphate. Phosphatidate + CoA <=> 1-Acyl-sn-glycerol 3-phosphate + Acyl-CoA (R02241, EC 2.3.1.51). Catalysed by 1-acyl-sn-glycerol-3-phosphate acyltransferase: FE773_04730.
- ADP <=> ATP. ATP + NDP <=> ADP + Nucleoside triphosphate (R00331, EC 2.7.4.6). Catalysed by nucleoside-diphosphate kinase: FE773_08140.
- L-Glutamate 5-semialdehyde <=> L-Glutamyl 5-phosphate. L-Glutamate 5-semialdehyde + Orthophosphate + NADP+ <=> L-Glutamyl 5-phosphate + NADPH + H+ (R03313, EC 1.2.1.41). Catalysed by glutamate-5-semialdehyde dehydrogenase: FE773_06880.
- N-Acetyl-L-glutamate 5-semialdehyde <=> N-Acetyl-L-glutamate 5-phosphate. N-Acetyl-L-glutamate 5-semialdehyde + Orthophosphate + NADP+ <=> N-Acetyl-L-glutamate 5-phosphate + NADPH + H+ (R03443, EC 1.2.1.38). Catalysed by N-acetyl-gamma-glutamyl-phosphate reductase: FE773_04420.
- S-Adenosylmethioninamine + Putrescine <=> Spermidine. S-Adenosylmethioninamine + Putrescine <=> 5'-Methylthioadenosine + Spermidine (R01920, EC 2.5.1.16). Catalysed by spermidine synthase: FE773_01100.
- sn-Glycerol 3-phosphate <=> Glycerone phosphate. sn-Glycerol 3-phosphate + NAD+ <=> Glycerone phosphate + NADH + H+ (R00842, EC 1.1.1.94). Catalysed by glycerol-3-phosphate dehydrogenase (NAD(P)+): FE773_07170.
- sn-Glycerol 3-phosphate <=> Glycerone phosphate. sn-Glycerol 3-phosphate + NADP+ <=> Glycerone phosphate + NADPH + H+ (R00844, EC 1.1.1.94). Catalysed by glycerol-3-phosphate dehydrogenase (NAD(P)+): FE773_07170.
- sn-Glycerol 3-phosphate <=> 1-Acyl-sn-glycerol 3-phosphate. Acyl phosphate + sn-Glycerol 3-phosphate <=> 1-Acyl-sn-glycerol 3-phosphate + Orthophosphate (R12241, EC 2.3.1.275). Catalysed by acyl phosphate:glycerol-3-phosphate acyltransferase: plsY (FE773_02615).
- D-Ribulose 5-phosphate <=> D-Xylulose 5-phosphate (R01529, EC 5.1.3.1). Catalysed by ribulose-phosphate 3-epimerase: rpe (FE773_03075).
- 2-Polyprenyl-6-methoxy-1,4-benzoquinone <=> 2-Polyprenyl-3-methyl-6-methoxy-1,4-benzoquinone. 2-Polyprenyl-6-methoxy-1,4-benzoquinone + S-Adenosyl-L-methionine <=> 2-Polyprenyl-3-methyl-6-methoxy-1,4-benzoquinone + S-Adenosyl-L-homocysteine (R08774). Catalysed by demethylmenaquinone methyltransferase / 2-methoxy-6-polyprenyl-1,4-benzoquinol methylase: ubiE, FE773_08615.
- D-Fructose 6-phosphate <=> D-Fructose 1,6-bisphosphate. ATP + D-Fructose 6-phosphate <=> ADP + D-Fructose 1,6-bisphosphate (R00756, EC 2.7.1.11). Catalysed by 6-phosphofructokinase 1: FE773_06015.
- D-Fructose 1,6-bisphosphate <=> Glycerone phosphate + D-Glyceraldehyde 3-phosphate (R01068, EC 4.1.2.13). Catalysed by fructose-bisphosphate aldolase, class II: fbaA (FE773_03680).
- D-Glyceraldehyde 3-phosphate <=> Glycerone phosphate (R01015, EC 5.3.1.1). Catalysed by triosephosphate isomerase (TIM): FE773_03235.
- D-Glyceraldehyde 3-phosphate <=> 3-Phospho-D-glyceroyl phosphate. D-Glyceraldehyde 3-phosphate + Orthophosphate + NAD+ <=> 3-Phospho-D-glyceroyl phosphate + NADH + H+ (R01061, EC 1.2.1.12). Catalysed by glyceraldehyde 3-phosphate dehydrogenase (phosphorylating): gap (FE773_03225), gap (FE773_03825).
- D-Glyceraldehyde 3-phosphate + D-Fructose 6-phosphate <=> D-Erythrose 4-phosphate + D-Xylulose 5-phosphate. D-Fructose 6-phosphate + D-Glyceraldehyde 3-phosphate <=> D-Erythrose 4-phosphate + D-Xylulose 5-phosphate (R01067, EC 2.2.1.1). Catalysed by transketolase: tkt (FE773_01630).
- D-Glyceraldehyde 3-phosphate + Sedoheptulose 7-phosphate <=> D-Xylulose 5-phosphate + D-Ribose 5-phosphate. Sedoheptulose 7-phosphate + D-Glyceraldehyde 3-phosphate <=> D-Ribose 5-phosphate + D-Xylulose 5-phosphate (R01641, EC 2.2.1.1). Catalysed by transketolase: tkt.
- D-Ribose 5-phosphate <=> 5-Phospho-alpha-D-ribose 1-diphosphate. ATP + D-Ribose 5-phosphate <=> AMP + 5-Phospho-alpha-D-ribose 1-diphosphate (R01049, EC 2.7.6.1). Catalysed by ribose-phosphate pyrophosphokinase: FE773_04325.
- D-Ribose 5-phosphate <=> D-Ribulose 5-phosphate (R01056, EC 5.3.1.6). Catalysed by ribose 5-phosphate isomerase B: rpiB (FE773_05300).
- D-Glyceraldehyde 3-phosphate + Sedoheptulose 7-phosphate <=> D-Erythrose 4-phosphate + D-Fructose 6-phosphate. Sedoheptulose 7-phosphate + D-Glyceraldehyde 3-phosphate <=> D-Erythrose 4-phosphate + D-Fructose 6-phosphate (R08575, EC 2.2.1.2). Catalysed by transaldolase: FE773_04505.
- D-Fructose 6-phosphate <=> D-Fructose 1,6-bisphosphate. D-Fructose 1,6-bisphosphate + H2O <=> D-Fructose 6-phosphate + Orthophosphate (R00762, EC 3.1.3.11). Catalysed by fructose-1,6-bisphosphatase I: FE773_05110.
- Indole <=> L-Tryptophan. L-Serine + Indole <=> L-Tryptophan + H2O (R00674, EC 4.2.1.20). Catalysed by tryptophan synthase alpha chain: trpA; tryptophan synthase beta chain: trpB.
- L-Arginine <=> Agmatine. L-Arginine <=> Agmatine + CO2 (R00566, EC 4.1.1.19). Catalysed by arginine decarboxylase: speA (FE773_04445).
- Agmatine <=> N-Carbamoylputrescine. Agmatine + H2O <=> N-Carbamoylputrescine + Ammonia (R01416, EC 3.5.3.12). Catalysed by agmatine deiminase: FE773_00690.
- Agmatine <=> N1-[(S)-3-amino-3-carboxypropyl]agmatine. N1-[(S)-3-amino-3-carboxypropyl]agmatine + NADP+ + H2O <=> Agmatine + L-Aspartate 4-semialdehyde + NADPH + H+ (R13291, EC 1.5.1.55). Catalysed by carboxyaminopropylagmatine dehydrogenase: FE773_03055, FE773_03065.
- N1-[(S)-3-amino-3-carboxypropyl]agmatine <=> N1-(3-Aminopropyl)agmatine. N1-[(S)-3-amino-3-carboxypropyl]agmatine <=> N1-(3-Aminopropyl)agmatine + CO2 (R13284, EC 4.1.1.127). Catalysed by carboxyaminopropylagmatine decarboxylase: nspC (FE773_00460).
- Prephenate <=> 3-(4-Hydroxyphenyl)pyruvate. Prephenate + NAD+ <=> 3-(4-Hydroxyphenyl)pyruvate + CO2 + NADH + H+ (R01728, EC 1.3.1.12). Catalysed by prephenate dehydrogenase: FE773_02645.
- Isocitrate <=> Oxalosuccinate. Isocitrate + NADP+ <=> Oxalosuccinate + NADPH + H+ (R01899, EC 1.1.1.42). Catalysed by isocitrate dehydrogenase: FE773_05155.
- Oxalosuccinate <=> 2-Oxoglutarate. Oxalosuccinate <=> 2-Oxoglutarate + CO2 (R00268, EC 1.1.1.42). Catalysed by isocitrate dehydrogenase: FE773_05155.
- (S)-Malate <=> Fumarate. (S)-Malate <=> Fumarate + H2O (R01082, EC 4.2.1.2). Catalysed by fumarate hydratase subunit alpha: FE773_05165; fumarate hydratase subunit beta: FE773_05170.
- D-Glucose 1-phosphate <=> alpha-D-Glucose 6-phosphate (R00959, EC 5.4.2.2). Catalysed by phosphomannomutase / phosphoglucomutase: FE773_05130.
- alpha-D-Glucose 6-phosphate <=> beta-D-Glucose 6-phosphate (R02739, EC 5.3.1.9). Catalysed by glucose-6-phosphate isomerase: FE773_06010.
- alpha-D-Glucose 6-phosphate <=> beta-D-Fructose 6-phosphate (R02740, EC 5.3.1.9). Catalysed by glucose-6-phosphate isomerase: FE773_06010.
- alpha-D-Glucose 6-phosphate <=> D-Fructose 6-phosphate (R13199, EC 5.3.1.9). Catalysed by glucose-6-phosphate isomerase: FE773_06010.
- D-Glucose 1-phosphate <=> D-Glucose 6-phosphate (R08639, EC 5.4.2.2). Catalysed by phosphomannomutase / phosphoglucomutase: FE773_05130.
- D-Glucose 6-phosphate <=> D-Fructose 6-phosphate (R00771, EC 5.3.1.9). Catalysed by glucose-6-phosphate isomerase: FE773_06010.
- 1D-myo-Inositol 3-phosphate <=> myo-Inositol. 1D-myo-Inositol 3-phosphate + H2O <=> myo-Inositol + Orthophosphate (R01187, EC 3.1.3.25). Catalysed by myo-inositol-1(or 4)-monophosphatase: FE773_01015, FE773_05750.
- L-Homoserine <=> O-Succinyl-L-homoserine. Succinyl-CoA + L-Homoserine <=> CoA + O-Succinyl-L-homoserine (R01777, EC 2.3.1.46). Catalysed by homoserine O-acetyltransferase/O-succinyltransferase: FE773_06470.
- Succinate <=> Succinyl-CoA. ATP + Succinate + CoA <=> ADP + Orthophosphate + Succinyl-CoA (R00405, EC 6.2.1.5). Catalysed by succinyl-CoA synthetase alpha subunit: sucD (FE773_05180); succinyl-CoA synthetase beta subunit: sucC (FE773_05175).
- Succinate <=> Fumarate. Quinone + Succinate <=> Hydroquinone + Fumarate (R02164, EC 1.3.5.1). Catalysed by succinate dehydrogenase flavoprotein subunit: FE773_06905, FE773_07265; succinate dehydrogenase iron-sulfur subunit: sdhB (FE773_06900); succinate dehydrogenase cytochrome b subunit: FE773_06895.
- L-Threonine <=> 2-Oxobutanoate. L-Threonine <=> 2-Oxobutanoate + Ammonia (R00996, EC 4.3.1.19). Catalysed by threonine dehydratase: FE773_07200.
- Fe-coproporphyrin III <=> Coproporphyrin III. Fe-coproporphyrin III + 2 H+ <=> Coproporphyrin III + Fe2+ (R11329, EC 4.99.1.9). Catalysed by protoporphyrin/coproporphyrin ferrochelatase: hemH.
- Aminofructose 6-phosphate <=> Iminoerythrose 4-phosphate. Aminofructose 6-phosphate + D-Ribose 5-phosphate <=> Iminoerythrose 4-phosphate + Sedoheptulose 7-phosphate (R06590, EC 2.2.1.1). Catalysed by transketolase: tkt.
- AMP <=> ADP. ATP + AMP <=> 2 ADP (R00127, EC 2.7.4.3). Catalysed by adenylate kinase: FE773_05455.
- IMP <=> 1-(5'-Phosphoribosyl)-5-formamido-4-imidazolecarboxamide. IMP + H2O <=> 1-(5'-Phosphoribosyl)-5-formamido-4-imidazolecarboxamide (R01127, EC 3.5.4.10). Catalysed by phosphoribosylaminoimidazolecarboxamide formyltransferase / IMP cyclohydrolase: purH (FE773_06005).
- IMP <=> Xanthosine 5'-phosphate. IMP + NAD+ + H2O <=> Xanthosine 5'-phosphate + NADH + H+ (R01130, EC 1.1.1.205). Catalysed by IMP dehydrogenase: guaB (FE773_04870).
- Xanthosine 5'-phosphate <=> Xanthine. Xanthosine 5'-phosphate + Diphosphate <=> Xanthine + 5-Phospho-alpha-D-ribose 1-diphosphate (R02142, EC 2.4.2.22). Catalysed by xanthine phosphoribosyltransferase: FE773_03060.
- Xanthosine 5'-phosphate <=> Xanthosine. Xanthosine 5'-phosphate + H2O <=> Xanthosine + Orthophosphate (R02719, EC 3.1.3.5). Catalysed by 5'/3'-nucleotidase: surE (FE773_06535); 5'-nucleotidase / UDP-sugar diphosphatase: FE773_00540.
- Sulfate <=> Adenylyl sulfate. ATP + Sulfate <=> Diphosphate + Adenylyl sulfate (R00529, EC 2.7.7.4). Catalysed by sulfate adenylyltransferase subunit 1: cysN (FE773_05795); sulfate adenylyltransferase subunit 2: cysD (FE773_05790); sulfate adenylyltransferase: FE773_04355.
- L-Asparagine <=> L-Aspartate. ATP + L-Aspartate + L-Glutamine + H2O <=> AMP + Diphosphate + L-Asparagine + L-Glutamate (R00578, EC 6.3.5.4). Catalysed by asparagine synthase (glutamine-hydrolysing): asnB (FE773_06355).
- 5-Phosphoribosylamine <=> 5-Phospho-alpha-D-ribose 1-diphosphate. 5-Phosphoribosylamine + Diphosphate + L-Glutamate <=> L-Glutamine + 5-Phospho-alpha-D-ribose 1-diphosphate + H2O (R01072, EC 2.4.2.14). Catalysed by amidophosphoribosyltransferase: FE773_08520.
- L-Leucine <=> 4-Methyl-2-oxopentanoate. L-Leucine + 2-Oxoglutarate <=> 4-Methyl-2-oxopentanoate + L-Glutamate (R01090, EC 2.6.1.42). Catalysed by branched-chain amino acid aminotransferase: FE773_02235.
- Apo-[acyl-carrier protein] <=> Acyl-carrier protein. CoA + Apo-[acyl-carrier protein] <=> Adenosine 3',5'-bisphosphate + Acyl-carrier protein (R01625, EC 2.7.8.7). Catalysed by holo-[acyl-carrier protein] synthase: FE773_05705.
- N-Acetylornithine <=> N-Acetyl-L-glutamate 5-semialdehyde. N-Acetylornithine + 2-Oxoglutarate <=> N-Acetyl-L-glutamate 5-semialdehyde + L-Glutamate (R02283, EC 2.6.1.11). Catalysed by acetylornithine/N-succinyldiaminopimelate aminotransferase: FE773_07275.
- 5-Phosphoribosylamine <=> 5'-Phosphoribosylglycinamide. ATP + 5-Phosphoribosylamine + Glycine <=> ADP + Orthophosphate + 5'-Phosphoribosylglycinamide (R04144, EC 6.3.4.13). Catalysed by phosphoribosylamine---glycine ligase: purD (FE773_06665).
- 5'-Phosphoribosylglycinamide <=> 5'-Phosphoribosyl-N-formylglycinamide. 10-Formyltetrahydrofolate + 5'-Phosphoribosylglycinamide <=> Tetrahydrofolate + 5'-Phosphoribosyl-N-formylglycinamide (R04325, EC 2.1.2.2). Catalysed by phosphoribosylglycinamide formyltransferase 1: FE773_05990.
- 5'-Phosphoribosyl-N-formylglycinamide <=> 2-(Formamido)-N1-(5'-phosphoribosyl)acetamidine. ATP + 5'-Phosphoribosyl-N-formylglycinamide + L-Glutamine + H2O <=> ADP + Orthophosphate + 2-(Formamido)-N1-(5'-phosphoribosyl)acetamidine + L-Glutamate (R04463, EC 6.3.5.3). Catalysed by phosphoribosylformylglycinamidine synthase subunit PurS: purS (FE773_04750); phosphoribosylformylglycinamidine synthase subunit PurQ / glutaminase: purQ; phosphoribosylformylglycinamidine synthase subunit PurL: purL (FE773_06050).
- 2-(Formamido)-N1-(5'-phosphoribosyl)acetamidine <=> Aminoimidazole ribotide. ATP + 2-(Formamido)-N1-(5'-phosphoribosyl)acetamidine <=> ADP + Orthophosphate + Aminoimidazole ribotide (R04208, EC 6.3.3.1). Catalysed by phosphoribosylformylglycinamidine cyclo-ligase: FE773_00330.
- 5-Carboxyamino-1-(5-phospho-D-ribosyl)imidazole <=> 1-(5-Phospho-D-ribosyl)-5-amino-4-imidazolecarboxylate (R07405, EC 5.4.99.18). Catalysed by 5-(carboxyamino)imidazole ribonucleotide mutase: purE (FE773_02720).
- 1-(5-Phospho-D-ribosyl)-5-amino-4-imidazolecarboxylate <=> 1-(5'-Phosphoribosyl)-5-amino-4-(N-succinocarboxamide)-imidazole. ATP + 1-(5-Phospho-D-ribosyl)-5-amino-4-imidazolecarboxylate + L-Aspartate <=> ADP + Orthophosphate + 1-(5'-Phosphoribosyl)-5-amino-4-(N-succinocarboxamide)-imidazole (R04591, EC 6.3.2.6). Catalysed by phosphoribosylaminoimidazole-succinocarboxamide synthase: FE773_04755.
- 1-(5'-Phosphoribosyl)-5-amino-4-(N-succinocarboxamide)-imidazole <=> 1-(5'-Phosphoribosyl)-5-amino-4-imidazolecarboxamide. 1-(5'-Phosphoribosyl)-5-amino-4-(N-succinocarboxamide)-imidazole <=> Fumarate + 1-(5'-Phosphoribosyl)-5-amino-4-imidazolecarboxamide (R04559, EC 4.3.2.2). Catalysed by adenylosuccinate lyase: FE773_00775.
- 1-(5'-Phosphoribosyl)-5-amino-4-imidazolecarboxamide <=> 1-(5'-Phosphoribosyl)-5-formamido-4-imidazolecarboxamide. 10-Formyltetrahydrofolate + 1-(5'-Phosphoribosyl)-5-amino-4-imidazolecarboxamide <=> Tetrahydrofolate + 1-(5'-Phosphoribosyl)-5-formamido-4-imidazolecarboxamide (R04560, EC 2.1.2.3). Catalysed by phosphoribosylaminoimidazolecarboxamide formyltransferase / IMP cyclohydrolase: purH.
- 5'-Phosphoribosylglycinamide <=> 5'-Phosphoribosyl-N-formylglycinamide. Formate + ATP + 5'-Phosphoribosylglycinamide <=> ADP + Orthophosphate + 5'-Phosphoribosyl-N-formylglycinamide (R06974, EC 6.3.1.21). Catalysed by phosphoribosylglycinamide formyltransferase 2: purT (FE773_02465).
- 2-Octaprenyl-6-methoxy-1,4-benzoquinone <=> 2-Octaprenyl-3-methyl-6-methoxy-1,4-benzoquinone. 2-Octaprenyl-6-methoxy-1,4-benzoquinone + S-Adenosyl-L-methionine <=> 2-Octaprenyl-3-methyl-6-methoxy-1,4-benzoquinone + S-Adenosyl-L-homocysteine (R04990). Catalysed by demethylmenaquinone methyltransferase / 2-methoxy-6-polyprenyl-1,4-benzoquinol methylase: ubiE, FE773_08615.
- Bacteriochlorophyll a <=> Geranylgeranyl bacteriochlorophyllide a. Bacteriochlorophyll a + 3 NADP+ <=> Geranylgeranyl bacteriochlorophyllide a + 3 NADPH + 3 H+ (R11226, EC 1.3.1.111). Catalysed by geranylgeranyl diphosphate/geranylgeranyl-bacteriochlorophyllide a reductase: FE773_02195.
- UDP-glucose <=> D-Glucose 1-phosphate. UTP + D-Glucose 1-phosphate <=> Diphosphate + UDP-glucose (R00289, EC 2.7.7.9). Catalysed by UTP--glucose-1-phosphate uridylyltransferase: galU (FE773_01670).

## Other genes on the map
- plsX (FE773_08155): phosphate acyltransferase PlsX [K03621; EC 2.3.1.274]
- FE773_03070: carbon-nitrogen hydrolase [K12251; EC 3.5.1.53]

## Modules complete in this genome
- Valine/isoleucine biosynthesis, pyruvate => valine / 2-oxobutanoate => isoleucine (M00019)
- Cysteine biosynthesis, serine => cysteine (M00021)
- Shikimate pathway, phosphoenolpyruvate + erythrose-4P => chorismate (M00022)
- Tryptophan biosynthesis, chorismate => tryptophan (M00023)
- Riboflavin biosynthesis, plants and bacteria, GTP => riboflavin/FMN/FAD (M00125)
- Histidine biosynthesis, PRPP => histidine (M00026)
- Pantothenate biosynthesis, valine/L-aspartate => pantothenate (M00119)
- Threonine biosynthesis, aspartate => homoserine => threonine (M00018)
- Heme biosynthesis, plants and bacteria, glutamate => heme (M00121)
- Leucine biosynthesis, 2-oxoisovalerate => 2-oxoisocaproate (M00432)
- Siroheme biosynthesis, glutamyl-tRNA => siroheme (M00846)
- dTDP-L-Rha biosynthesis, Glc-1P => dTDP-L-Rha (M00793)
